One subsystem of Path2Models BMID000000141827, a genome-scale metabolic model of Hydrogenobaculum sp. 3684: 9 reactions and 5 genes.
The model assigns no subsystems; reactions are grouped by the KEGG pathway of their KEGG reaction, so a group may be only a fragment of its pathway. Arrows are two-way because the pipeline did not curate directions.

reaction | equation | compartment | EC | gene rule | PMID
D-ribulose 5-phosphate formate-lyase (L-3,4-dihydroxybutan-2-one 4-phosphate-forming) | 5-O-phosphonato-D-ribulose <=> 2-hydroxy-3-oxobutyl dihydrogen phosphate + formate + protium(1+) | intracellular | 4.1.99.12 | hyd:Hyd3684_1319 | 9847135
GTP 7,8-8,9-dihydrolase (diphosphate-forming) | GTP(3-) + 3 H2O <=> formate + 2,5-diamino-6-hydroxy-4-(5-phosphoribosylamino)-pyrimidine + diphosphate + 3 protium(1+) | intracellular | 3.5.4.25 | hyd:Hyd3684_1319 | 9847135
2,5-Diamino-6-hydroxy-4-(5-phosphoribosylamino)-pyrimidine 2-aminohydrolase | 2,5-diamino-6-hydroxy-4-(5-phosphoribosylamino)-pyrimidine + H2O + protium(1+) <=> 5-amino-6-(5-phospho-D-ribosylamino)uracil + NH4(+) | intracellular | 3.5.4.26 | hyd:Hyd3684_0492 | 9847135
5-amino-6-(5-phosphoribitylamino)uracil:NADP+ 1'-oxidoreductase | 5-amino-6-(5-phospho-D-ribitylamino)uracil + 2'-O-phosphonatoadenosine 5'-{3-[1-(3-carbamoylpyridinio)-1,4-anhydro-D-ribitol-5-yl] diphosphate} <=> 5-amino-6-(5-phospho-D-ribosylamino)uracil + 2'-O-phosphonatoadenosine 5'-{3-[1-(3-carbamoyl-1,4-dihydropyridin-1-yl)-1,4-anhydro-D-ribitol-5-yl] diphosphate} + H(+) | intracellular | 1.1.1.193 | hyd:Hyd3684_0492 | 9847135
5-amino-6-(D-ribitylamino)uracil butanedionetransferase | 1-[(5-amino-2,6-dioxo-1,2,3,6-tetrahydropyrimidin-4-yl)amino]-1-deoxy-D-ribitol + 2-hydroxy-3-oxobutyl dihydrogen phosphate <=> 1-deoxy-1-(6,7-dimethyl-2,4-dioxo-2H-pteridin-3-id-8(4H)-yl)-D-ribitol + 2 H2O + phosphate + protium(1+) | intracellular | 2.5.1.78 | hyd:Hyd3684_0537 | 9847135
6,7-Dimethyl-8-(1-D-ribityl)lumazine:6,7-dimethyl-8-(1-D-ribityl)lumazine 2,3-butanediyltransferase | 2 1-deoxy-1-(6,7-dimethyl-2,4-dioxo-2H-pteridin-3-id-8(4H)-yl)-D-ribitol + protium(1+) <=> 1-deoxy-1-(7,8-dimethyl-2,4-dioxo-2H-benzo[g]pteridin-3-id-10(4H)-yl)-D-ribitol + 1-[(5-amino-2,6-dioxo-1,2,3,6-tetrahydropyrimidin-4-yl)amino]-1-deoxy-D-ribitol | intracellular | 2.5.1.9 | hyd:Hyd3684_0839 | 9847135
ATP:riboflavin 5'-phosphotransferase | ATP(3-) + 1-deoxy-1-(7,8-dimethyl-2,4-dioxo-2H-benzo[g]pteridin-3-id-10(4H)-yl)-D-ribitol <=> adenosine 5'-(trihydrogen diphosphate) + 1-deoxy-1-(7,8-dimethyl-2,4-dioxo-2H-benzo[g]pteridin-3-id-10(4H)-yl)-5-O-phosphonato-D-ribitol + protium(1+) | intracellular | 2.7.1.26 | hyd:Hyd3684_1257 | 9847135
CTP:riboflavin 5'-phosphotransferase | 5'-O-[({[(hydroxyphosphinato)oxy]phosphinato}oxy)phosphinato]cytidine + 1-deoxy-1-(7,8-dimethyl-2,4-dioxo-2H-benzo[g]pteridin-3-id-10(4H)-yl)-D-ribitol <=> cytidine 5'-(trihydrogen diphosphate) + 1-deoxy-1-(7,8-dimethyl-2,4-dioxo-2H-benzo[g]pteridin-3-id-10(4H)-yl)-5-O-phosphonato-D-ribitol + protium(1+) | intracellular | 2.7.1.161 | hyd:Hyd3684_1257 | 9847135
ATP:FMN adenylyltransferase | ATP(3-) + 1-deoxy-1-(7,8-dimethyl-2,4-dioxo-2H-benzo[g]pteridin-3-id-10(4H)-yl)-5-O-phosphonato-D-ribitol <=> diphosphate + FAD | intracellular | 2.7.7.2 | hyd:Hyd3684_1257 | 9847135

Genes: hyd:Hyd3684_0537, hyd:Hyd3684_1319, hyd:Hyd3684_0492, hyd:Hyd3684_0839, hyd:Hyd3684_1257

Subsystem: Riboflavin metabolism